One subsystem of Faecimonas_intestinavium_corn_gapFilled_adapted (ParkinsonLab/Chicken_microbiome), a genome-scale metabolic model of an organism or community that the file does not name: 3 reactions and 1 gene.

reaction | equation | compartment | EC | gene rule | PMID
2-Methyl-3-oxopropanoate:NAD+ oxidoreductase (CoA-propanoylating) | NAD + CoA + 3-Oxo-2-methylpropanoate -> NADH + CO2 + Propionyl-CoA | cytosol | 1.2.1.27 | k141_595_5765_7186 | -
3-Oxopropanoate:NAD+ oxidoreductase (decarboxylating, CoA-acetylating) | H2O + NAD + CoA + 3-Oxo-2-methylpropanoate -> H+ + NADH + Propionyl-CoA + H2CO3 | cytosol | 1.2.1.27 | k141_595_5765_7186 | -
(S)-Methylmalonate semialdehyde:NAD+ oxidoreductase (CoA-propanoylating) | NAD + CoA + (2S)-2-methyl-3-oxopropanoate -> NADH + CO2 + Propionyl-CoA | cytosol | 1.2.1.27 | k141_595_5765_7186 | -

Subsystem: 2,4-dinitrotoluene degradation